1232428.0 (lanl/friendlyNets): Reactions with no subsystem (part 2 of 2)
Organism: Megasphaera massiliensis
244 reactions and 181 genes.

reaction | equation | compartment | EC | gene rule | PMID
rxn05390_c0: 7-methyl-3-hydroxy-octanoyl-ACP hydro-lyase | 7-methyl-3-hydroxy-octanoyl-ACP <=> 7-methyl-trans-oct-2-enoyl-ACP + H2O | cytosol | 4.2.1.0 | UBS54546.1 | -
rxn05735_c0: aldehyde dehydrogenase (aminoacetaldehyde, NAD) | Aminoacetaldehyde + H2O + NAD => NADH + Glycine + 2 H+ | cytosol | - | UBS53663.1 or UBS53497.1 | -
rxn01133_c0: Acetyl-CoA:maltose O-acetyltransferase | Acetyl-CoA + Maltose => Acetyl-maltose + CoA | cytosol | 2.3.1.79 | UBS54766.1 | -
rxn12643_c0: aminopeptidase | Ala-Leu + H2O => L-Alanine + L-Leucine | cytosol | 3.4.13.18 | UBS54703.1 or UBS54482.1 or UBS54354.1 | -
rxn13782_c0: Protein biosynthesis | => Protein biosynthesis | cytosol | - | UBS54606.1 or UBS52931.1 or UBS54731.1 or UBS52934.1 or (UBS53687.1 and UBS54600.1 and UBS52947.1 and UBS53980.1 and UBS52892.1 and UBS53598.1 and UBS52933.1 and UBS54722.1 and UBS54169.1 and UBS54707.1 and UBS54709.1 and UBS54127.1 and UBS54000.1 and UBS54712.1 and UBS54448.1 and UBS53521.1 and UBS54699.1 and UBS53313.1 and UBS53688.1 and UBS54718.1 and UBS53344.1 and UBS54449.1 and UBS54721.1 and UBS54726.1 and UBS53916.1 and UBS53312.1 and UBS54725.1 and UBS54514.1 and UBS54733.1 and UBS54622.1 and UBS54715.1 and UBS53915.1 and UBS52810.1 and UBS52521.1 and UBS53327.1 and UBS54723.1 and UBS53917.1 and UBS54713.1 and UBS53322.1 and UBS54706.1 and UBS53978.1 and UBS54724.1 and UBS54822.1 and UBS52928.1 and UBS54760.1 and UBS54719.1 and UBS54090.1 and UBS53955.1 and UBS54716.1 and UBS54347.1 and UBS52932.1 and UBS54710.1 and UBS53981.1 and UBS54711.1 and UBS52890.1 and UBS54700.1 and UBS54729.1 and UBS54228.1 and UBS53702.1 and UBS54708.1 and UBS54697.1 and UBS54491.1 and UBS53597.1 and UBS53304.1 and UBS53271.1 and UBS54730.1 and UBS54763.1 and UBS54783.1 and UBS54720.1 and UBS53192.1 and UBS54717.1 and UBS54171.1 and UBS54714.1) | -
rxn05430_c0: 14-methyl-3-oxo-pentadecanoyl-ACP:NADP+ oxidoreductase | 14-methyl-3-oxo-pentadecanoyl-ACP + NADPH + H+ <=> 14-methyl-3-hydroxy-pentadecanoyl-ACP + NADP | cytosol | 1.1.1.0 | UBS52539.1 | -
rxn09176_c0: polyphosphate kinase | ATP + Phosphate <=> ADP + PPi | cytosol | 2.7.4.1 | UBS54129.1 | -
rxn03269_c0: dTDP-6-deoxy-L-mannose:NADP+ 4-oxidoreductase | GDP-L-rhamnose + NADP <=> GDP-4-oxo-L-rhamnose + NADPH + H+ | cytosol | 1.1.1.133 | UBS54144.1 | -
rxn05364_c0: 6-methyl-3-oxo-octanoyl-ACP:NADP+ oxidoreductase | 6-methyl-3-oxo-octanoyl-ACP + NADPH + H+ <=> 6-methyl-3-hydroxy-octanoyl-ACP + NADP | cytosol | 1.1.1.0 | UBS52539.1 | -
rxn08310_c0: CDP-diacylglycerol synthetase (n-C16:1) | 1,2-dihexadec-9-enoyl-sn-glycerol 3-phosphate + CTP => PPi + H+ + CDP-1,2-dihexadec-9-enoylglycerol | cytosol | 2.7.7.41 | UBS54121.1 | -
rxn09209_c0: Phosphatidylserine syntase (n-C16:1) | CDP-1,2-dihexadec-9-enoylglycerol + L-Serine => phosphatidylserine dihexadec-9-enoyl + CMP + 2 H+ | cytosol | 2.7.8.8 | UBS53276.1 | -
rxn09201_c0: Phosphatidylserine decarboxylase (n-C16:1) | 2 H+ + phosphatidylserine dihexadec-9-enoyl => phosphatidylethanolamine dihexadec-9enoyl + CO2 | cytosol | 4.1.1.65 | UBS53275.1 | -
rxn10224_c0: anteisopentadecanoyl-phosphatidate cytidylyltransferase | 1,2-dianteisopentadecanoyl-sn-glycerol 3-phosphate + CTP => PPi + H+ + CDP-1,2-dianteisopentadecanoylglycerol | cytosol | 2.7.7.41 | UBS54121.1 | -
rxn10230_c0: anteisopentadecanoyl-CDPdiacylglycerol-serine O-phosphatidyltransferase | CDP-1,2-dianteisopentadecanoylglycerol + L-Serine => Dianteisopentadecanoylphosphatidylserine + CMP + 2 H+ | cytosol | 2.7.8.8 | UBS53276.1 | -
rxn10236_c0: anteisopentadecanoyl-phosphatidylserine decarboxylase | 2 H+ + Dianteisopentadecanoylphosphatidylserine => Dianteisopentadecanoylphosphatidylethanolamine + CO2 | cytosol | 4.1.1.65 | UBS53275.1 | -
rxn08073_c0: N-Acetyl-D-glucosamine(anhydrous)N-Acetylmuramyl-tripeptide amidase | N-Acetyl-D-glucosamine(anhydrous)N-Acetylmuramyl-tripeptide + H2O <=> L-alanine-D-glutamate-meso-2,6-diaminoheptanedioate + N-Acetyl-D-glucosamine(anhydrous)N-Acetylmuramic acid | cytosol | - | UBS53638.1 or UBS52573.1 or UBS54172.1 or UBS53879.1 | -
rxn08123_c0: anhydrous-N-Acetylmuramyl-tripeptide amidase | 1,6-anhydrous-N-Acetylmuramyl-tripeptide + H2O <=> 1,6-anhydrous-N-Acetylmuramate + L-alanine-D-glutamate-meso-2,6-diaminoheptanedioate | cytosol | - | UBS53638.1 or UBS52573.1 or UBS54172.1 or UBS53879.1 | -
rxn08124_c0: anhydrous-N-Acetylmuramyl-tetrapeptide amidase | 1,6-anhydrous-N-Acetylmuramyl-tetrapeptide + H2O <=> L-alanine-D-glutamate-meso-2,6-diaminoheptanedioate-D-alanine + 1,6-anhydrous-N-Acetylmuramate | cytosol | - | UBS53638.1 or UBS52573.1 or UBS54172.1 or UBS53879.1 | -
rxn08076_c0: N-Acetyl-D-glucosamine(anhydrous)N-Acetylmuramyl-tetrapeptide amidase | N-Acetyl-D-glucosamine(anhydrous)N-Acetylmuramyl-tetrapeptide + H2O <=> L-alanine-D-glutamate-meso-2,6-diaminoheptanedioate-D-alanine + N-Acetyl-D-glucosamine(anhydrous)N-Acetylmuramic acid | cytosol | - | UBS53638.1 or UBS52573.1 or UBS54172.1 or UBS53879.1 | -
rxn05376_c0: 12-methyl-3-oxo-tetra-decanoyl-ACP:NADP+ oxidoreductase | 12-methyl-3-oxo-tetra-decanoyl-ACP + NADPH + H+ <=> 12-methyl-3-hydroxy-tetra-decanoyl-ACP + NADP | cytosol | 1.1.1.0 | UBS52539.1 | -
rxn08847_c0: Lysophospholipase L2 (2-acylglycerophosphoglycerol, n-C14:1) | 2-Acyl-sn-glycero-3-phosphoglycerol tetradec-7-enoyl + H2O => H+ + Glycerophosphoglycerol + tetradecenoate | cytosol | 3.1.1.5 | UBS53608.1 or UBS53418.1 | -
rxn05380_c0: 14-methyl-3-oxo-hexa-decanoyl-ACP:NADP+ oxidoreductase | 14-methyl-3-oxo-hexa-decanoyl-ACP + NADPH + H+ <=> NADP + 14-methyl-3-hydroxy-hexa-decanoyl-ACP | cytosol | 1.1.1.0 | UBS52539.1 | -
rxn05381_c0: 14-methyl-3-hydroxy-hexa-decanoyl-ACP hydro-lyase | 14-methyl-3-hydroxy-hexa-decanoyl-ACP <=> 14-methyl-trans-hexa-dec-2-enoyl-ACP + H2O | cytosol | 4.2.1.0 | UBS54546.1 | -
rxn00066_c0: NADH:hydrogen-peroxide oxidoreductase | NADH + H2O2 + H+ => 2 H2O + NAD | cytosol | 1.11.1.1 | UBS54517.1 | -
rxn08380_c0: 1-Deoxy-D-xylulose kinase | 1-Deoxy-D-xylulose + ATP => ADP + H+ + 1-deoxy-D-xylulose5-phosphate | cytosol | 2.7.1.- | UBS53457.1 or UBS53245.1 | -
rxn05397_c0: 11-methyl-3-oxo-dodecanoyl-ACP:NADP+ oxidoreductase | 11-methyl-3-oxo-dodecanoyl-ACP + NADPH + H+ <=> NADP + 11-methyl-3-hydroxy-dodecanoyl-ACP | cytosol | 1.1.1.0 | UBS52539.1 | -
rxn05398_c0: 11-methyl-3-hydroxy-dodecanoyl-ACP hydro-lyase | 11-methyl-3-hydroxy-dodecanoyl-ACP <=> 11-methyl-trans-dodec-2-enoyl-ACP + H2O | cytosol | 4.2.1.0 | UBS54546.1 | -
rxn05405_c0: 15-methyl-3-oxo-hexa-decanoyl-ACP:NADP+ oxidoreductase | 15-methyl-3-oxo-hexa-decanoyl-ACP + NADPH + H+ <=> NADP + 15-methyl-3-hydroxy-hexa-decanoyl-ACP | cytosol | 1.1.1.0 | UBS52539.1 | -
rxn05406_c0: 15-methyl-3-hydroxy-hexa-decanoyl-ACP hydro-lyase | 15-methyl-3-hydroxy-hexa-decanoyl-ACP <=> 15-methyl-trans-hexa-dec-2-enoyl-ACP + H2O | cytosol | 4.2.1.0 | UBS54546.1 | -
rxn08089_c0: 1-octadec-7-enoyl-sn-glycerol 3-phosphate O-acyltransferase (n-C18:1) | Octadecenoyl-ACP + H+ + 1-octadec-11-enoyl-sn-glycerol 3-phosphate => 1,2-dioctadec-11-enoyl-sn-glycerol 3-phosphate + ACP | cytosol | 2.3.1.51 | UBS53229.1 | -
rxn08312_c0: CDP-diacylglycerol synthetase (n-C18:1) | CTP + 1,2-dioctadec-11-enoyl-sn-glycerol 3-phosphate => CDP-1,2-dioctadec-11-enoylglycerol + PPi + H+ | cytosol | 2.7.7.41 | UBS54121.1 | -
rxn09211_c0: Phosphatidylserine syntase (n-C18:1) | L-Serine + CDP-1,2-dioctadec-11-enoylglycerol => phosphatidylserine dioctadec-11-enoyl + CMP + 2 H+ | cytosol | 2.7.8.8 | UBS53276.1 | -
rxn09203_c0: Phosphatidylserine decarboxylase (n-C18:1) | 2 H+ + phosphatidylserine dioctadec-11-enoyl => phosphatidylethanolamine dioctadec-11-enoyl + CO2 | cytosol | 4.1.1.65 | UBS53275.1 | -
rxn10221_c0: anteisoheptadecanoyl-phosphatidate cytidylyltransferase | 1,2-dianteisoheptadecanoyl-sn-glycerol 3-phosphate + CTP => PPi + H+ + CDP-1,2-dianteisoheptadecanoylglycerol | cytosol | 2.7.7.41 | UBS54121.1 | -
rxn10227_c0: anteisoheptadecanoyl-CDPdiacylglycerol-serine O-phosphatidyltransferase | CDP-1,2-dianteisoheptadecanoylglycerol + L-Serine => Dianteisoheptadecanoylphosphatidylserine + CMP + 2 H+ | cytosol | 2.7.8.8 | UBS53276.1 | -
rxn10233_c0: anteisoheptadecanoyl-phosphatidylserine decarboxylase | 2 H+ + Dianteisoheptadecanoylphosphatidylserine => Dianteisoheptadecanoylphosphatidylethanolamine + CO2 | cytosol | 4.1.1.65 | UBS53275.1 | -
rxn07979_c0: 3-hydroxyacyl-[acyl-carrier-protein] dehydratase (n-C18:0) | R-3-Hydroxyoctadecanoyl-acyl-carrierprotein- <=> trans-octadec-2-enoyl-[acyl-carrier protein] + H2O | cytosol | 4.2.1.61 | UBS54546.1 | -
rxn05460_c0: 3-Oxooctodecanoyl-ACP:malonyl-[acyl-carrier-protein] C-acyltransferase (decarboxylating) | hexadecanoyl-acp + Malonyl-acyl-carrierprotein- => CO2 + ACP + 3-Oxooctodecanoyl-ACP | cytosol | 2.3.1.0 | UBS54521.1 | -
rxn05461_c0: 3-Hydroxyoctodecanoyl-ACP:NADP+ oxidoreductase | 3-Oxooctodecanoyl-ACP + NADPH + H+ <=> 3-Hydroxyoctodecanoyl-ACP + NADP | cytosol | 1.1.1.0 | UBS52539.1 or UBS54524.1 | -
rxn05462_c0: trans-Octodec-2-enoyl-ACP hydro-lyase | 3-Hydroxyoctodecanoyl-ACP <=> trans-Octodec-2-enoyl-ACP + H2O | cytosol | 4.2.1.0 | UBS54546.1 | -
rxn10313_c0: isopentadecanoyl-lipoteichoic acid synthesis (n=24), linked, N-acetylglucosamine substituted | Isopentadecanoyllipoteichoic acid (n=24), linked, unsubstituted + 24 UDP-N-acetylglucosamine <=> Isopentadecanoyllipoteichoic acid (n=24), linked, N-acetyl-D-glucosamine + 24 UDP | cytosol | 2.7.8.- | UBS53993.1 | -
rxn08793_c0: L-Lactate dehydrogenase (menaquinone) | Menaquinone 8 + L-Lactate => Menaquinol 8 + Pyruvate | cytosol | 1.1.2.3 | UBS53583.1 | -
rxn05393_c0: 9-methyl-3-oxo-decanoyl-ACP:NADP+ oxidoreductase | 9-methyl-3-oxo-decanoyl-ACP + NADPH + H+ <=> 9-methyl-3-hydroxy-decanoyl-ACP + NADP | cytosol | 1.1.1.0 | UBS52539.1 | -
rxn08840_c0: Lysophospholipase L2 (2-acylglycerophosphoethanolamine, n-C14:1) | 2-Acyl-sn-glycero-3-phosphoethanolamine tetradec-7-enoyl + H2O => H+ + Glycerophosphoethanolamine + tetradecenoate | cytosol | 3.1.1.5 | UBS53608.1 or UBS53418.1 | -
rxn03932_c0: ATP:5-dehydro-2-deoxy-D-gluconate 6-phosphotransferase | ATP + DKH => DKHP + ADP + H+ | cytosol | - | UBS52989.1 | -
rxn08309_c0: CDP-diacylglycerol synthetase (n-C16:0) | 1,2-dihexadecanoyl-sn-glycerol 3-phosphate + CTP => CDP-1,2-dihexadecanoylglycerol + PPi + H+ | cytosol | 2.7.7.41 | UBS54121.1 | -
rxn09208_c0: Phosphatidylserine syntase (n-C16:0) | L-Serine + CDP-1,2-dihexadecanoylglycerol => CMP + 2 H+ + phosphatidylserine dihexadecanoyl | cytosol | 2.7.8.8 | UBS53276.1 | -
rxn09200_c0: Phosphatidylserine decarboxylase (n-C16:0) | phosphatidylserine dihexadecanoyl + 2 H+ => phosphatidylethanolamine dihexadecanoyl + CO2 | cytosol | 4.1.1.65 | UBS53275.1 | -
rxn03892_c0: PPTT | Isopentenyldiphosphate + pendp => PPi + H+ + all-trans-Hexaprenyl diphosphate | cytosol | 2.5.1.-, 2.5.1.33 | UBS52547.1 | -
rxn03891_c0: trans-hexaprenyltranstransferase | Isopentenyldiphosphate + all-trans-Hexaprenyl diphosphate => all-trans-Heptaprenyl diphosphate + PPi + H+ | cytosol | 2.5.1.-, 2.5.1.30 | UBS52547.1 | -
rxn12008_c0: rxn12008 | Isopentenyldiphosphate + all-trans-Heptaprenyl diphosphate => Farnesylfarnesylgeraniol + PPi + H+ | cytosol | 2.5.1.- | - | -
rxn00743_c0: Glycerone phosphate phosphohydrolase (alkaline optimum) | H2O + Glycerone-phosphate => Phosphate + Glycerone | cytosol | 3.1.3.1, 3.1.3.2 | UBS52982.1 | -
rxn08808_c0: Lysophospholipase L1 (2-acylglycerophosphoethanolamine, n-C18:0) (periplasm) | H2O + H+ + L-2-Lysophosphatidylethanolamine => Glycerophosphoethanolamine + ocdca | cytosol | 3.1.1.5 | UBS53608.1 or UBS53418.1 | -
rxn00558_c0: D-glucose-6-phosphate aldose-ketose-isomerase | D-glucose-6-phosphate <=> D-fructose-6-phosphate | cytosol | 5.3.1.9 | UBS53157.1 | -
rxn10309_c0: stearoyl-lipoteichoic acid synthesis (n=24), linked, N-acetylglucosamine substituted | Stearoyllipoteichoic acid (n=24), linked, unsubstituted + 24 UDP-N-acetylglucosamine <=> Stearoyllipoteichoic acid (n=24), linked, N-acetyl-D-glucosamine + 24 UDP | cytosol | 2.7.8.- | UBS53993.1 | -
rxn10223_c0: isopentadecanoyl-phosphatidate cytidylyltransferase | 1,2-diisopentadecanoyl-sn-glycerol 3-phosphate + CTP => PPi + H+ + CDP-1,2-diisopentadecanoylglycerol | cytosol | 2.7.7.41 | UBS54121.1 | -
rxn10229_c0: isopentadecanoyl-CDPdiacylglycerol-serine O-phosphatidyltransferase | CDP-1,2-diisopentadecanoylglycerol + L-Serine => CMP + 2 H+ + Diisopentadecanoylphosphatidylserine | cytosol | 2.7.8.8 | UBS53276.1 | -
rxn10235_c0: isopentadecanoyl-phosphatidylserine decarboxylase | Diisopentadecanoylphosphatidylserine + 2 H+ => Diisopentadecanoylphosphatidylethanolamine + CO2 | cytosol | 4.1.1.65 | UBS53275.1 | -
rxn01480_c0: 3-Hydroxy-2-methylpropanoate:NAD+ oxidoreductase | 3-Hydroxyisobutyrate + NAD <=> 3-Oxo-2-methylpropanoate + NADH + H+ | cytosol | 1.1.1.31 | UBS53017.1 | -
rxn01241_c0: Dihydrolipoamide:NAD+ oxidoreductase | Dihydrolipoamide + NAD <=> Lipoamide + NADH + H+ | cytosol | 1.8.1.4 | UBS53705.1 | -
rxn10315_c0: isohexadecanoyl-lipoteichoic acid synthesis (n=24), linked, N-acetylglucosamine substituted | Isohexadecanoyllipoteichoic acid (n=24), linked, unsubstituted + 24 UDP-N-acetylglucosamine <=> Isohexadecanoyllipoteichoic acid (n=24), linked, N-acetyl-D-glucosamine + 24 UDP | cytosol | 2.7.8.- | UBS53993.1 | -
rxn08819_c0: Lysophospholipase L2 (2-acylglycerophosphotidate, n-C14:1) | 2-tetradec-7-enoyl-sn-glycerol 3-phosphate + H2O => 2 H+ + Glycerol-3-phosphate + tetradecenoate | cytosol | 3.1.1.5 | UBS53608.1 or UBS53418.1 | -
rxn08898_c0: murein D,D-endopeptidase (murein4px4px4p) (periplasm) | three disacharide linked murein units (tetrapeptide crosslinked tetrapeptide (A2pm->D-ala) & tetrapeptide corsslinked tetrapeptide (A2pm->D-ala)) (middle of chain) + H2O <=> three disacharide linked murein units (tetrapeptide crosslinked tetrapeptide (A2pm->D-ala), one uncrosslinked tetrapaptide) (middle of chain) | cytosol | - | UBS52817.1 or UBS53127.1 | -
rxn05414_c0: 6-methyl-3-oxo-heptanoyl-ACP:NADP+ oxidoreductase | 6-methyl-3-oxo-heptanoyl-ACP + NADPH + H+ <=> 6-methyl-3-hydroxy-heptanoyl-ACP + NADP | cytosol | 1.1.1.0 | UBS52539.1 | -
rxn08942_c0: Maltodextrin phosphorylase (maltohexaose) | Phosphate + Maltohexaose <=> Glucose-1-phosphate + Maltopentaose | cytosol | - | UBS54012.1 | -
rxn08941_c0: Maltodextrin phosphorylase (maltopentaose) | Maltopentaose + Phosphate <=> Glucose-1-phosphate + Maltotetraose | cytosol | - | UBS54012.1 | -
rxn05740_c0: 1,4-alpha-glucan-branching enzyme | Phosphate + Glycogen <=> Glucose-1-phosphate + glycogen(n-1) | cytosol | - | UBS54012.1 | -
rxn08615_c0: glycogen synthase (ADPGlc) | glycogen(n-1) + ADPglucose <=> Glycogen + ADP | cytosol | 2.4.1.21 | UBS54010.1 | -
rxn07977_c0: 3-hydroxyacyl-[acyl-carrier-protein] dehydratase (n-C14:1) | (R)-3-hydroxy-cis-myristol-7-eoyl-[acyl-carrier protein] <=> trans-3-cis-7-myristoleoyl-[acyl-carrier protein] + H2O | cytosol | 4.2.1.61 | UBS54546.1 | -
rxn05368_c0: 8-methyl-3-oxo-decanoyl-ACP:NADP+ oxidoreductase | 8-methyl-3-oxo-decanoyl-ACP + NADPH + H+ <=> 8-methyl-3-hydroxy-decanoyl-ACP + NADP | cytosol | 1.1.1.0 | UBS52539.1 | -
rxn05360_c0: 4-methyl-3-oxo-hexanoyl-ACP:NADP+ oxidoreductase | 4-methyl-3-oxo-hexanoyl-ACP + NADPH + H+ <=> NADP + 4-methyl-3-hydroxy-hexanoyl-ACP | cytosol | 1.1.1.0 | UBS52539.1 | -
rxn05361_c0: 4-methyl-3-hydroxy-hexanoyl-ACP hydro-lyase | 4-methyl-3-hydroxy-hexanoyl-ACP <=> 4-methyl-trans-hex-2-enoyl-ACP + H2O | cytosol | 4.2.1.0 | UBS54546.1 | -
rxn10308_c0: myristoyl-lipoteichoic acid synthesis (n=24), linked, N-acetylglucosamine substituted | Myristoyllipoteichoic acid (n=24), linked, unsubstituted + 24 UDP-N-acetylglucosamine <=> Myristoyllipoteichoic acid (n=24), linked, N-acetyl-D-glucosamine + 24 UDP | cytosol | 2.7.8.- | UBS53993.1 | -
rxn08131_c0: 4-amino-2-methyl-5-phosphomethylpyrimidine synthetase | H2O + NAD + AIR <=> NADH + 2 Formate + 4 H+ + 4-Amino-5-phosphomethyl-2-methylpyrimidine | cytosol | - | UBS54132.1 | -
rxn04046_c0: Cobalt-precorrin-2 C(20)-methyltransferase | S-Adenosyl-L-methionine + 2 H+ + Cobalt-precorrin 2 <=> S-Adenosyl-homocysteine + Cobalt-precorrin 3 | cytosol | 2.1.1.151 | UBS53763.1 | -
rxn10220_c0: isoheptadecanoyl-phosphatidate cytidylyltransferase | 1,2-diisoheptadecanoyl-sn-glycerol 3-phosphate + CTP => PPi + H+ + CDP-1,2-diisoheptadecanoylglycerol | cytosol | 2.7.7.41 | UBS54121.1 | -
rxn10226_c0: isoheptadecanoyl-CDPdiacylglycerol-serine O-phosphatidyltransferase | CDP-1,2-diisoheptadecanoylglycerol + L-Serine => Diisoheptadecanoylphosphatidylserine + CMP + 2 H+ | cytosol | 2.7.8.8 | UBS53276.1 | -
rxn10232_c0: isoheptadecanoyl-phosphatidylserine decarboxylase | 2 H+ + Diisoheptadecanoylphosphatidylserine => Diisoheptadecanoylphosphatidylethanolamine + CO2 | cytosol | 4.1.1.65 | UBS53275.1 | -
rxn01923_c0: 2-Methylpropanoyl-CoA:oxygen 2,3-oxidoreductase | 2 Isobutyryl-CoA + O2 => 2 Methacrylyl-CoA + 2 H2O | cytosol | 1.3.99.2 | UBS52718.1 | -
rxn05372_c0: 10-methyl-3-oxo-dodecanoyl-ACP:NADP+ oxidoreductase | 10-methyl-3-oxo-dodecanoyl-ACP + NADPH + H+ <=> NADP + 10-methyl-3-hydroxy-dodecanoyl-ACP | cytosol | 1.1.1.0 | UBS52539.1 | -
rxn05373_c0: 10-methyl-3-hydroxy-dodecanoyl-ACP hydro-lyase | 10-methyl-3-hydroxy-dodecanoyl-ACP <=> 10-methyl-trans-dodec-2-enoyl-ACP + H2O | cytosol | 4.2.1.0 | UBS54546.1 | -
rxn05426_c0: 12-methyl-3-oxo-tridecanoyl-ACP:NADP+ oxidoreductase | 12-methyl-3-oxo-tridecanoyl-ACP + NADPH + H+ <=> 12-methyl-3-hydroxy-tridecanoyl-ACP + NADP | cytosol | 1.1.1.0 | UBS52539.1 | -
rxn10312_c0: isotetradecanoyl-lipoteichoic acid synthesis (n=24), linked, N-acetylglucosamine substituted | Isotetradecanoyllipoteichoic acid (n=24), linked, unsubstituted + 24 UDP-N-acetylglucosamine <=> Isotetradecanoyllipoteichoic acid (n=24), linked, N-acetyl-D-glucosamine + 24 UDP | cytosol | 2.7.8.- | UBS53993.1 | -
rxn00104_c0: polyphosphate kinase | ATP + PPi + H+ <=> ADP + Triphosphate | cytosol | 2.7.4.1 | UBS54129.1 | -
rxn10052_c0: adenylate kinase (Inorganic triphosphate) | AMP + Triphosphate <=> ADP + PPi | cytosol | - | UBS54704.1 | -
rxn42230_c0 | Reduced-Flavoproteins + 2 Cbi(II) + 2 ATP <=> Oxidized-Flavoproteins + 3 H+ + 2 Triphosphate + 2 Adenosyl cobinamide | cytosol | 2.5.1.17 | UBS54500.1 | -
rxn09014_c0: Nucleoside triphosphate pyrophosphorylase (dttp) | H2O + TTP => PPi + 2 H+ + dTMP | cytosol | 3.6.1.- | UBS54115.1 | -
rxn03194_c0: (S)-2-Aceto-2-hydroxybutanoate pyruvate-lyase (carboxylating) | 2-Oxobutyrate + 2-Hydroxyethyl-ThPP <=> TPP + 2-Aceto-2-hydroxybutanoate | cytosol | 2.2.1.6 | UBS53039.1 and (UBS54765.1 or UBS53038.1 or UBS54275.1) | -
rxn08129_c0: Amylomaltase (maltohexaose) | Maltose + Maltohexaose <=> Maltoheptaose + D-Glucose | cytosol | 2.4.1.25 | UBS54009.1 | -
rxn11663_c0: 4-(phosphonooxy)threonine:NAD oxidoreductase | NAD + 4-(Phosphonooxy)-threonine => 3-Amino-2-oxopropyl phosphate + NADH + CO2 | cytosol | 1.1.1.262 | UBS52959.1 | -
rxn16615_c0: 4-amino-4-deoxy-alpha-L-arabinopyranosyl ditrans,octacis-undecaprenyl phosphate:lipid IVA 4-amino-4-deoxy-beta-L-arabinopyranosyltransferase | Undecaprenyl phosphate alpha-L-Ara4N + Lipid IV(A) <=> (2Z,6Z,10Z,14Z,18Z,22Z,26Z,30Z,34E,38E)-3,7,11,15,19,23,27,31,35,39,43-undecamethyltetratetraconta-2,6,10,14,18,22,26,30,34,38,42-undecaen-1-yl phosphate + Lipid IIA | cytosol | 2.4.2.43 | UBS53609.1 | -
rxn04132_c0: rxn04132 | 5-Hydroxyisourate + H2O => CO2 + H+ + (R)-Allantoin | cytosol | - | - | -
rxn04133_c0: rxn04133 | H2O + 5-Hydroxyisourate => Allantoin + CO2 + H+ | cytosol | - | - | -
rxn02898_c0: O-Succinylbenzoyl-CoA 1,4-dihydroxy-2-naphthoate-lyase | Succinylbenzoyl-CoA => CoA + 1-4-Dihydroxy-2-naphthoate | cytosol | 4.1.3.36 | - | -
rxn08708_c0: LPS heptose kinase I (LPS core synthesis) | ATP + heptosyl-heptosyl-kdo2-lipidA => phospho-heptosyl-heptosyl-kdo2-lipidA + ADP + 4 H+ | cytosol | - | - | -
rxn08712_c0: heptosyltransferase III (LPS core synthesis) | ADP-L-glycero-D-manno-heptose + phospho-heptosyl-heptosyl-kdo2-lipidA => ADP + heptosyl-phospho-heptosyl-heptosyl-kdo2-lipidA | cytosol | - | - | -
rxn08709_c0: LPS heptose kinase II (LPS core synthesis) | heptosyl-phospho-heptosyl-heptosyl-kdo2-lipidA + ATP => phospho-heptosyl-phospho-heptosyl-heptosyl-kdo2-lipidA + ADP + H+ | cytosol | - | - | -
rxn08954_c0: 3-deoxy-D-manno-octulosonic acid transferase III (LPS core biosynthesis) | CMP-KDO + phospho-heptosyl-phospho-heptosyl-heptosyl-kdo2-lipidA => CMP + H+ + kdo-phospho-heptosyl-phospho-heptosyl-heptosyl-kdo2-lipidA | cytosol | - | - | -
rxn09225_c0: rhamnosyltransferase I (LPS core biosynthesis) | kdo-phospho-heptosyl-phospho-heptosyl-heptosyl-kdo2-lipidA + 4 H+ + dTDP-rhamnose => inner core oligosaccharide lipid A + dTDP | cytosol | - | - | -
rxn08618_c0: glucosyltransferase I (LPS core synthesis) | UDP-glucose + inner core oligosaccharide lipid A => UDP + 4 H+ + glucosyl-inner core oligosaccharide lipid A | cytosol | - | - | -
rxn08583_c0: galactosyltransferase I (LPS core synthesis) | glucosyl-inner core oligosaccharide lipid A + UDP-glucose => galactosyl-glucosyl-inner core oligosaccharide lipid A + UDP | cytosol | - | - | -
rxn08619_c0: glucosyltransferase II (LPS core synthesis) | UDP-glucose + galactosyl-glucosyl-inner core oligosaccharide lipid A => UDP + glucosyl-galactosyl-glucosyl-inner core oligosaccharide lipid A | cytosol | - | - | -
rxn08620_c0: glucosyltransferase III (LPS core synthesis) | glucosyl-galactosyl-glucosyl-inner core oligosaccharide lipid A + UDP-glucose => UDP + glucosyl-glucosyl-galactosyl-glucosyl-inner core oligosaccharide lipid A | cytosol | - | - | -
rxn08713_c0: heptosyltransferase IV (LPS core synthesis) | glucosyl-glucosyl-galactosyl-glucosyl-inner core oligosaccharide lipid A + ADP-L-glycero-D-manno-heptose => ADP + core oligosaccharide lipid A | cytosol | - | - | -
rxn08299_c0: diacylglycerol kinase (n-C18:0) | 1,2-Diacyl-sn-glycerol dioctadecanoyl + ATP => ADP + 1,2-dioctadecanoyl-sn-glycerol 3-phosphate | cytosol | 2.7.1.107 | - | -
rxn08311_c0: CDP-diacylglycerol synthetase (n-C18:0) | 1,2-dioctadecanoyl-sn-glycerol 3-phosphate + CTP => CDP-1,2-dioctadecanoylglycerol + PPi + H+ | cytosol | 2.7.7.41 | UBS54121.1 | -
rxn09210_c0: Phosphatidylserine syntase (n-C18:0) | L-Serine + CDP-1,2-dioctadecanoylglycerol => CMP + 2 H+ + phosphatidylserine dioctadecanoyl | cytosol | 2.7.8.8 | UBS53276.1 | -
rxn09202_c0: Phosphatidylserine decarboxylase (n-C18:0) | phosphatidylserine dioctadecanoyl + 2 H+ => phosphatidylethanolamine dioctadecanoyl + CO2 | cytosol | 4.1.1.65 | UBS53275.1 | -
rxn00137_c0: Adenosine 3',5'-bisphosphate 3'-phosphohydrolase | H2O + Adenosine 3-5-bisphosphate => Phosphate + AMP | cytosol | 3.1.3.7 | - | -
rxn11279_c0: riboflavin synthase alpha chain | 5-Amino-6--5-phosphoribitylaminouracil + 4--1-D-Ribitylamino-5-aminouracil => Phosphate + 2 6-7-Dimethyl-8--1-D-ribityllumazine | cytosol | - | - | -
rxn12940_c0: 3-oxoacyl-[acyl-carrier-protein] reductase | NADPH + H+ + 3-oxooctanoyl-acp => 3-hydroxyoctanoyl-acp + NADP | cytosol | - | - | -
rxn12929_c0: 3-hydroxyacyl-[acyl-carrier-protein] dehydrase | 3-hydroxyoctanoyl-acp => H2O + (2E)-Octenoyl-[acp] | cytosol | - | - | -
rxn12939_c0: 3-oxoacyl-[acyl-carrier-protein] reductase | NADPH + H+ + 3-Oxohexanoyl-[acp] => 3-hydroxyhexanoyl-acp + NADP | cytosol | - | - | -
rxn12928_c0: 3-hydroxyacyl-[acyl-carrier-protein] dehydrase | 3-hydroxyhexanoyl-acp => H2O + (2E)-Hexenoyl-[acp] | cytosol | - | - | -
rxn12941_c0: 3-oxoacyl-[acyl-carrier-protein] reductase | NADPH + H+ + 3-oxodecanoyl-acp => NADP + 3-hydroxydecanoyl-acp | cytosol | - | - | -
rxn12930_c0: 3-hydroxyacyl-[acyl-carrier-protein] dehydrase | 3-hydroxydecanoyl-acp => H2O + (2E)-Decenoyl-[acp] | cytosol | - | - | -
rxn19346_c0: CYSTATHIONASE-RXN | H2O + (2R)-2-azaniumyl-4-{[(2R)-2-azaniumyl-2-carboxylatoethyl]sulfanyl}butanoate => L-Cysteine + L-Homoserine | cytosol | - | - | -
rxn30685_c0: GLYCOLALD-DEHYDROG-RXN | NAD + Glycolaldehyde => NADH + Glycolate | cytosol | - | - | -
rxn08655_c0: Glycolate oxidase | Glycolate + Ubiquinone-8 <=> Glyoxalate + Ubiquinol-8 | cytosol | - | UBS54552.1 or UBS52647.1 or UBS52542.1 or UBS53256.1 or UBS53301.1 or UBS54610.1 | -
rxn05734_c0: aldehyde dehydrogenase (glyoxylate, NAD) | Glyoxalate + H2O + NAD <=> Oxalate + NADH + 2 H+ | cytosol | - | UBS53663.1 or UBS53497.1 | -
rxn23589_c0: RXN-13329 | NH3 + Glyoxalate => H2O + Iminoglycine | cytosol | - | - | -
rxn08656_c0: Glycolate oxidase | Glycolate + Menaquinone 8 => Glyoxalate + Menaquinol 8 | cytosol | - | UBS54552.1 or UBS52647.1 or UBS52542.1 or UBS53256.1 or UBS53301.1 or UBS54610.1 | -
rxn08657_c0: Glycolate oxidase | 2-Demethylmenaquinone 8 + Glycolate => 2-Demethylmenaquinol 8 + Glyoxalate | cytosol | - | UBS54552.1 or UBS52647.1 or UBS52542.1 or UBS53256.1 or UBS53301.1 or UBS54610.1 | -
rxn08528_c0: fumarate reductase | Fumarate + 2-Demethylmenaquinol 8 => Succinate + 2-Demethylmenaquinone 8 | cytosol | 1.3.99.1 | - | -
rxn30917_c0: RXN-7678 | NADP + Chlorophyll b => NADPH + O2 + 7(1)-Hydroxychlorophyll a | cytosol | - | - | -
rxn06672_c0: biotin-carboxyl-carrier-protein:carbon-dioxide ligase (ADP-forming) | H2CO3 + Holo-[carboxylase] + ATP => Carboxybiotin-carboxyl-carrier protein + ADP + Phosphate + H+ | cytosol | 6.3.4.14 | UBS54776.1 | -
rxn06673_c0: Acetyl-CoA:carbon-dioxide ligase (ADP-forming) | Acetyl-CoA + Carboxybiotin-carboxyl-carrier protein => Malonyl-CoA + Holo-[carboxylase] | cytosol | 6.4.1.2 | UBS54280.1 and UBS54280.1 | -